NP_bin_55_pep (JianfengLiu1/Biohydrogen_GEMs_iMeta): Glutamate metabolism
Organism: an organism or community that the file does not name
7 reactions and 4 genes.
The model file names no subsystems; reactions are grouped by the subsystem or pathway that their identifiers have in BiGG, VMH, KEGG or MetaCyc, so a group may be only a fragment of its pathway.

1. Glutaminase, EC 1.4.1.13, 1.4.7.1, 3.5.1.2, 3.5.1.38, 4.3.3.6, 6.3.4.2, 6.3.5.2, 6.3.5.4, 6.3.5.5
   L-Glutamine + H2O -> L-Glutamate + Ammonium  (periplasm)
   Genes: NP_bin_55_GM000790
   Rhea 15889, 15890; KEGG R00256; MetaNetX MNXR100030

2. Glutamate Decarboxylase, EC 4.1.1.15
   L-Glutamate + H+ -> 4-Aminobutanoate + CO2  (cytosol)
   Genes: NP_bin_55_GM000595
   Rhea 17785, 17786; KEGG R00261; MetaNetX MNXR95942

3. Glutamate dehydrogenase  NAD, EC 1.4.1.2, 1.4.1.3, 1.4.1.4
   L-Glutamate + H2O + NAD+ <-> 2-Oxoglutarate + H+ + NADH + Ammonium  (cytosol)
   Genes: NP_bin_55_GM001025
   Rhea 15133, 15134; KEGG R00243; MetaNetX MNXR100085

4. Glutamate dehydrogenase (NADP), EC 1.4.1.13, 1.4.1.3, 1.4.1.4
   L-Glutamate + H2O + NADP+ <-> 2-Oxoglutarate + H+ + NADPH + Ammonium  (cytosol)
   Genes: NP_bin_55_GM001025
   Rhea 11612, 11613; KEGG R00248; MetaNetX MNXR100086

5. Glutamate synthase  NADH2, EC 1.4.1.14
   2-Oxoglutarate + L-Glutamine + H+ + NADH -> 2 L-Glutamate + NAD+  (cytosol)
   Genes: NP_bin_55_GM000937
   Rhea 13753, 13754; KEGG R00093; MetaNetX MNXR100289

6. Glutamine synthetase, EC 6.3.1.2
   ATP + L-Glutamate + Ammonium -> ADP + L-Glutamine + H+ + Phosphate  (cytosol)
   Rhea http://identifiers.org/rhea/16169,http://identifiers.org/rhea/16170,http://identifiers.org/rhea/16171,http://identifiers.org/rhea/16172

7. Glutamate synthase (NADPH), EC 1.4.1.13
   2-Oxoglutarate + L-Glutamine + H+ + NADPH -> 2 L-Glutamate + NADP+  (cytosol)
   Genes: NP_bin_55_GM000937
   Rhea 15501, 15502; KEGG R00114; MetaNetX MNXR100291

Genes: NP_bin_55_GM000595, NP_bin_55_GM001025, NP_bin_55_GM000790, NP_bin_55_GM000937